Cardiolipin Biosynthesis CL(i-14:0/a-17:0/i-12:0/a-21:0) (SMP0061540, PW062492)

Organism: Homo sapiens
Category: Disease

Reactions and transport
1. NADH + Dihydroxyacetone phosphate + Hydrogen Ion => NAD + Glycerol 3-phosphate; catalyst: Glycerol-3-phosphate dehydrogenase [NAD(+)], cytoplasmic (GPD1)
2. Isotetradecanoyl-CoA + Glycerol 3-phosphate => Coenzyme A + LPA(i-14:0/0:0); catalyst: Glycerol-3-phosphate acyltransferase 1, mitochondrial (GPAM)
3. LPA(i-14:0/0:0) + Anteisoheptadecanoyl-CoA => Coenzyme A + PA(i-14:0/a-17:0); catalyst: 1-acyl-sn-glycerol-3-phosphate acyltransferase epsilon (AGPAT5)
4. PA(i-14:0/a-17:0) + Cytidine triphosphate => CDP-DG(i-14:0/a-17:0) + Pyrophosphate; catalyst: Phosphatidate cytidylyltransferase 2 (CDS2); EC 2.7.7.41
5. CDP-DG(i-14:0/a-17:0) + Glycerol 3-phosphate => Cytidine monophosphate + PGP(i-14:0/a-17:0); catalyst: CDP-diacylglycerol--glycerol-3-phosphate 3-phosphatidyltransferase, mitochondrial (PGS1); EC 2.7.8.5
6. Water + PGP(i-14:0/a-17:0) => PG(i-14:0/a-17:0) + Phosphate; catalyst: Phosphatidylglycerophosphatase and protein-tyrosine phosphatase 1 (PTPMT1)
7. PG(i-14:0/a-17:0) + CDP-DG(i-12:0/a-21:0) => CL(i-14:0/a-17:0/i-12:0/a-21:0) + Cytidine monophosphate; catalyst: Cardiolipin synthase (CRLS1)

Linked pathways
Glycolysis via Dihydroxyacetone phosphate

Proteins
Phosphatidate cytidylyltransferase 2 (CDS2, O95674); Cardiolipin synthase (CRLS1, Q9UJA2); CDP-diacylglycerol--glycerol-3-phosphate 3-phosphatidyltransferase, mitochondrial (PGS1, Q32NB8); Glycerol-3-phosphate acyltransferase 1, mitochondrial (GPAM, Q9HCL2); Glycerol-3-phosphate dehydrogenase [NAD(+)], cytoplasmic (GPD1, P21695); Phosphatidylglycerophosphatase and protein-tyrosine phosphatase 1 (PTPMT1, Q8WUK0); 1-acyl-sn-glycerol-3-phosphate acyltransferase epsilon (AGPAT5, Q9NUQ2)

Metabolites
Anteisoheptadecanoyl-CoA; CDP-DG(i-12:0/a-21:0); CDP-DG(i-14:0/a-17:0); CL(i-14:0/a-17:0/i-12:0/a-21:0); Coenzyme A; Cytidine monophosphate; Cytidine triphosphate; Dihydroxyacetone phosphate; Glycerol 3-phosphate; Hydrogen Ion; Isotetradecanoyl-CoA; LPA(i-14:0/0:0); NAD; NADH; PA(i-14:0/a-17:0); PG(i-14:0/a-17:0); PGP(i-14:0/a-17:0); Phosphate; Pyrophosphate; Water

Summary
Cardiolipin (CL) is an important component of the inner mitochondrial membrane where it constitutes about 20% of the total lipid composition. It is essential for the optimal function of numerous enzymes that are involved in mitochondrial energy metabolism. (Wikipedia) Cardiolipin biosynthesis occurs mainly in the mitochondria, but there also exists an alternative synthesis route for CDP-diacylglycerol that takes place in the endoplasmic reticulum. This second route may supplement this pathway. All membrane-localized enzymes are coloured dark green in the image. First, dihydroxyacetone phosphate (or glycerone phosphate) from glycolysis is used by the cytosolic enzyme glycerol-3-phosphate dehydrogenase [NAD(+)] to synthesize sn-glycerol 3-phosphate. Second, the mitochondrial outer membrane enzyme glycerol-3-phosphate acyltransferase esterifies an acyl-group to the sn-1 position of sn-glycerol 3-phosphate to form 1-acyl-sn-glycerol 3-phosphate (lysophosphatidic acid or LPA). Third, the enzyme 1-acyl-sn-glycerol-3-phosphate acyltransferase converts LPA into phosphatidic acid (PA or 1,2-diacyl-sn-glycerol 3-phosphate) by esterifying an acyl-group to the sn-2 position of the glycerol backbone. PA is then transferred to the inner mitochondrial membrane to continue cardiolipin synthesis. Fourth, magnesium-dependent phosphatidate cytidylyltransferase catalyzes the conversion of PA into CDP-diacylglycerol. Fifth, CDP-diacylglycerol--glycerol-3-phosphate 3-phosphatidyltransferase synthesizes phosphatidylglycerophosphate (PGP). Sixth, phosphatidylglycerophosphatase and protein-tyrosine phosphatase dephosphorylates PGP to form phosphatidylglycerol (PG). Last, cardiolipin synthase catalyzes the synthesis of cardiolipin by transferring a phosphatidyl group from a second CDP-diacylglycerol to PG. It requires a divalent metal cation cofactor. Newly synthesized cardiolipins undergo remodeling, a process carried out by the enzyme tafazzin. A mutated tafazzin gene disrupts this post-synthetic remodeling and causes Barth syndrome (BTHS), an X-linked human disease (PMID: 16973164). BTHS patients seem to lack acyl specificity and consequently, many potential cardiolipin species can exist (PMID: 16226238).

References
PMID 16678169, PMID 21173190, PMID 22409430, PMID 18238778, PMID 16460752, PMID 24549054, PMID 7772607, PMID 14702039, PMID 17974005